Pathway: Microbial metabolism in diverse environments - Actinoplanes sp. L3-i22 (part 3 of 3)
KEGG pathway actl01120
Organism: Actinoplanes sp. L3-i22 (Prokaryotes > Bacteria > Actinomycetota > Actinoplanes)
Derived from the reference map by orthology, which does not show that the pathway is active here.
Only part of this genome's gene assignments is listed here.

Further reactions:
* Pyridoxine <=> Pyridoxal. Pyridoxine + NADP+ <=> Pyridoxal + NADPH + H+ (R01708, EC 1.1.1.65). Catalysed by pyridoxine 4-dehydrogenase: L3i22_013360, L3i22_042260, L3i22_052650, L3i22_055550, L3i22_057210, ydbC (L3i22_067140).
* Pyridoxamine <=> Pyridoxal. Pyridoxamine + H2O + Oxygen <=> Pyridoxal + Ammonia + Hydrogen peroxide (R01710, EC 1.4.3.5). Catalysed by pyridoxamine 5'-phosphate oxidase: pdxH (L3i22_003430), L3i22_017630, pdxH (L3i22_063860).
* Pyridoxine <=> Pyridoxal. Pyridoxine + Oxygen <=> Pyridoxal + Hydrogen peroxide (R01711, EC 1.4.3.5). Catalysed by pyridoxamine 5'-phosphate oxidase: pdxH, L3i22_017630.
* L-Homoserine <=> O-Phospho-L-homoserine. ATP + L-Homoserine <=> ADP + O-Phospho-L-homoserine (R01771, EC 2.7.1.39). Catalysed by homoserine kinase: thrB (L3i22_097950); homoserine kinase type II: L3i22_041410.
* O-Phospho-L-homoserine <=> L-Threonine. O-Phospho-L-homoserine + H2O <=> L-Threonine + Orthophosphate (R01466, EC 4.2.3.1). Catalysed by threonine synthase: L3i22_034860, thrC (L3i22_036930), thrC1 (L3i22_092930), L3i22_097990, L3i22_103220.
* L-Threonine <=> Glycine. L-Threonine <=> Glycine + Acetaldehyde (R00751, EC 4.1.2.48). Catalysed by threonine aldolase: L3i22_016410, L3i22_046480.
* L-Homoserine <=> L-Aspartate 4-semialdehyde. L-Homoserine + NAD+ <=> L-Aspartate 4-semialdehyde + NADH + H+ (R01773, EC 1.1.1.3). Catalysed by homoserine dehydrogenase: L3i22_098010.
* L-Homoserine <=> L-Aspartate 4-semialdehyde. L-Homoserine + NADP+ <=> L-Aspartate 4-semialdehyde + NADPH + H+ (R01775, EC 1.1.1.3). Catalysed by homoserine dehydrogenase: L3i22_098010.
* L-Homoserine <=> O-Succinyl-L-homoserine. Succinyl-CoA + L-Homoserine <=> CoA + O-Succinyl-L-homoserine (R01777, EC 2.3.1.46). Catalysed by homoserine O-acetyltransferase/O-succinyltransferase: metX (L3i22_063170).
* Androstenedione <=> Androsta-1,4-diene-3,17-dione. Androstenedione + Acceptor <=> Androsta-1,4-diene-3,17-dione + Reduced acceptor (R09884, EC 1.3.99.4). Catalysed by 3-oxosteroid 1-dehydrogenase: L3i22_032770, L3i22_083920, L3i22_084560.
* Androsta-1,4-diene-3,17-dione <=> 9alpha-Hydroxyandrosta-1,4-diene-3,17-dione. Androsta-1,4-diene-3,17-dione + 2 Reduced ferredoxin + 2 H+ + Oxygen <=> 9alpha-Hydroxyandrosta-1,4-diene-3,17-dione + 2 Oxidized ferredoxin + H2O (R09860, EC 1.14.15.30). Catalysed by 3-ketosteroid 9alpha-monooxygenase subunit A: L3i22_084480; 3-ketosteroid 9alpha-monooxygenase subunit B: L3i22_084500.
* 3-Hydroxy-9,10-secoandrosta-1,3,5(10)-triene-9,17-dione <=> 3,4-Dihydroxy-9,10-secoandrosta-1,3,5(10)-triene-9,17-dione. 3-Hydroxy-9,10-secoandrosta-1,3,5(10)-triene-9,17-dione + Reduced FMN + Oxygen <=> 3,4-Dihydroxy-9,10-secoandrosta-1,3,5(10)-triene-9,17-dione + FMN + H2O (R09819, EC 1.14.14.12). Catalysed by 3-hydroxy-9,10-secoandrosta-1,3,5(10)-triene-9,17-dione monooxygenase: L3i22_084470.
* 3,4-Dihydroxy-9,10-secoandrosta-1,3,5(10)-triene-9,17-dione <=> 3-Hydroxy-5,9,17-trioxo-4,5:9,10-disecoandrosta-1(10),2-dien-4-oate. 3,4-Dihydroxy-9,10-secoandrosta-1,3,5(10)-triene-9,17-dione + Oxygen <=> 3-Hydroxy-5,9,17-trioxo-4,5:9,10-disecoandrosta-1(10),2-dien-4-oate (R04597, EC 1.13.11.25). Catalysed by 3,4-dihydroxy-9,10-secoandrosta-1,3,5(10)-triene-9,17-dione 4,5-dioxygenase: L3i22_084450.
* Links 3-Hydroxy-5,9,17-trioxo-4,5:9,10-disecoandrosta-1(10),2-dien-4-oate and 3-[(3aS,4S,7aS)-7a-Methyl-1,5-dioxo-octahydro-1H-inden-4-yl]propanoate. 3-Hydroxy-5,9,17-trioxo-4,5:9,10-disecoandrosta-1(10),2-dien-4-oate + H2O <=> 3-[(3aS,4S,7aS)-7a-Methyl-1,5-dioxo-octahydro-1H-inden-4-yl]propanoate + (2Z,4Z)-2-Hydroxyhexa-2,4-dienoate (R09883, EC 3.7.1.17). Catalysed by 4,5:9,10-diseco-3-hydroxy-5,9,17-trioxoandrosta-1(10),2-diene-4-oate hydrolase: mhpC (L3i22_084460).
* 3-[(3aS,4S,7aS)-7a-Methyl-1,5-dioxo-octahydro-1H-inden-4-yl]propanoate <=> 3-[(3aS,4S,7aS)-7a-Methyl-1,5-dioxo-octahydro-1H-inden-4-yl]propanoyl-CoA. ATP + 3-[(3aS,4S,7aS)-7a-Methyl-1,5-dioxo-octahydro-1H-inden-4-yl]propanoate + CoA <=> AMP + Diphosphate + 3-[(3aS,4S,7aS)-7a-Methyl-1,5-dioxo-octahydro-1H-inden-4-yl]propanoyl-CoA (R10769, EC 6.2.1.41). Catalysed by HIP---CoA ligase: L3i22_084260.
* 3-[(3aS,4S,7aS)-7a-Methyl-1,5-dioxo-octahydro-1H-inden-4-yl]propanoyl-CoA <=> 3-[(3aS,4S,5R,7aS)-5-Hydroxy-7a-methyl-1-oxooctahydro-1H-inden-4-yl]propanoyl-CoA (R13475, EC 1.1.-.-). Catalysed by hydroxylacyl dehydrogenase: fabG (L3i22_084240).
* Pectin <=> Pectate. Pectin + n H2O <=> n Methanol + Pectate (R02362, EC 3.1.1.11). Catalysed by pectinesterase: L3i22_019480, L3i22_040580, L3i22_040690, L3i22_041430, L3i22_052140, L3i22_072640, L3i22_081870.
* Pectate <=> 4-(4-Deoxy-alpha-D-gluc-4-enuronosyl)-D-galacturonate. Pectate <=> 4-(4-Deoxy-alpha-D-gluc-4-enuronosyl)-D-galacturonate + Pectate (R02361, EC 4.2.2.2). Catalysed by pectate lyase: L3i22_034390, L3i22_072630, pel (L3i22_077000), L3i22_105570; pectate lyase: L3i22_001810, L3i22_059450, pel (L3i22_090990).
* L-Rhamnose <=> L-Rhamnulose (R02437, EC 5.3.1.14). Catalysed by L-rhamnose isomerase / sugar isomerase: L3i22_026820, rhaA (L3i22_079080).
* L-Rhamnulose <=> L-Rhamnulose 1-phosphate. ATP + L-Rhamnulose <=> ADP + L-Rhamnulose 1-phosphate (R03014, EC 2.7.1.5). Catalysed by rhamnulokinase: rhaB (L3i22_024890).
* D-Mannonate <=> D-Fructuronate. D-Mannonate + NAD+ <=> D-Fructuronate + NADH + H+ (R02454, EC 1.1.1.57). Catalysed by fructuronate reductase: L3i22_077030.
* epsilon-Caprolactone <=> 6-Hydroxyhexanoic acid. epsilon-Caprolactone + H2O <=> 6-Hydroxyhexanoic acid (R03751, EC 3.1.1.17). Catalysed by gluconolactonase: L3i22_070800.
* N-Succinyl-LL-2,6-diaminoheptanedioate <=> LL-2,6-Diaminoheptanedioate. N-Succinyl-LL-2,6-diaminoheptanedioate + H2O <=> Succinate + LL-2,6-Diaminoheptanedioate (R02734, EC 3.5.1.18). Catalysed by succinyl-diaminopimelate desuccinylase: L3i22_024450, L3i22_086820, L3i22_099540.
* LL-2,6-Diaminoheptanedioate <=> meso-2,6-Diaminoheptanedioate (R02735, EC 5.1.1.7). Catalysed by diaminopimelate epimerase: dapF (L3i22_094700).
* meso-2,6-Diaminoheptanedioate <=> L-Lysine. meso-2,6-Diaminoheptanedioate <=> L-Lysine + CO2 (R00451, EC 4.1.1.20). Catalysed by diaminopimelate decarboxylase: L3i22_081850, lysA (L3i22_083730), lysA (L3i22_098020).
* Vanillate <=> 3,4-Dihydroxybenzoate. Vanillate + Tetrahydrofolate <=> 3,4-Dihydroxybenzoate + 5-Methyltetrahydrofolate (R10136, EC 2.1.1.341). Catalysed by vanillate/3-O-methylgallate O-demethylase: gcvT (L3i22_065780).
* 2-Carboxy-2,5-dihydro-5-oxofuran-2-acetate <=> 3-Carboxy-cis,cis-muconate (R03307, EC 5.5.1.2). Catalysed by 3-carboxy-cis,cis-muconate cycloisomerase: pcaB (L3i22_025750).
* 2-Carboxy-2,5-dihydro-5-oxofuran-2-acetate <=> 2-Oxo-2,3-dihydrofuran-5-acetate. 2-Carboxy-2,5-dihydro-5-oxofuran-2-acetate <=> 2-Oxo-2,3-dihydrofuran-5-acetate + CO2 (R03470, EC 4.1.1.44). Catalysed by 4-carboxymuconolactone decarboxylase: pcaC (L3i22_020850), L3i22_039400, L3i22_074670, L3i22_077670; 3-oxoadipate enol-lactonase / 4-carboxymuconolactone decarboxylase: L3i22_025760.
* 3-Hydroxy-3-(4-methylpent-3-en-1-yl)glutaryl-CoA <=> 7-Methyl-3-oxo-6-octenoyl-CoA. 3-Hydroxy-3-(4-methylpent-3-en-1-yl)glutaryl-CoA <=> 7-Methyl-3-oxo-6-octenoyl-CoA + Acetate (R08090, EC 4.1.3.4). Catalysed by hydroxymethylglutaryl-CoA lyase: hmgL (L3i22_023510), L3i22_079870.
* 7-Methyl-3-oxo-6-octenoyl-CoA <=> 5-Methylhex-4-enoyl-CoA + Acetyl-CoA. 7-Methyl-3-oxo-6-octenoyl-CoA + CoA <=> 5-Methylhex-4-enoyl-CoA + Acetyl-CoA (R08091, EC 2.3.1.16). Catalysed by acetyl-CoA acyltransferase: atoB, fadA.
* (2E)-5-Methylhexa-2,4-dienoyl-CoA <=> 3-Hydroxy-5-methylhex-4-enoyl-CoA. (2E)-5-Methylhexa-2,4-dienoyl-CoA + H2O <=> 3-Hydroxy-5-methylhex-4-enoyl-CoA (R08093, EC 4.2.1.17). Catalysed by enoyl-CoA hydratase: L3i22_097270; 3-hydroxyacyl-CoA dehydrogenase / enoyl-CoA hydratase / 3-hydroxybutyryl-CoA epimerase: L3i22_022170, L3i22_027370.
* 3-Hydroxy-5-methylhex-4-enoyl-CoA <=> 5-Methyl-3-oxo-4-hexenoyl-CoA. 3-Hydroxy-5-methylhex-4-enoyl-CoA + NAD+ <=> 5-Methyl-3-oxo-4-hexenoyl-CoA + NADH + H+ (R08094, EC 1.1.1.35). Catalysed by 3-hydroxyacyl-CoA dehydrogenase / enoyl-CoA hydratase / 3-hydroxybutyryl-CoA epimerase: L3i22_022170, L3i22_027370.
* 5-Methyl-3-oxo-4-hexenoyl-CoA <=> 3-Methylcrotonyl-CoA. 5-Methyl-3-oxo-4-hexenoyl-CoA + CoA <=> 3-Methylcrotonyl-CoA + Acetyl-CoA (R08095, EC 2.3.1.16). Catalysed by acetyl-CoA acyltransferase: atoB, fadA.
* (S)-Mandelate <=> (R)-Mandelate (R03791, EC 5.1.2.2). Catalysed by mandelate racemase: L3i22_050880.
* 4-Hydroxyphenylglyoxylate <=> 4-Hydroxybenzaldehyde. 4-Hydroxyphenylglyoxylate <=> 4-Hydroxybenzaldehyde + CO2 (R02672, EC 4.1.1.7). Catalysed by benzoylformate decarboxylase: L3i22_074510.
* (S)-4-Hydroxymandelate <=> (R)-4-Hydroxymandelate (R04161, EC 5.1.2.2). Catalysed by mandelate racemase: L3i22_050880.
* 2-Chloromaleylacetate <=> 2-Maleylacetate. 2-Chloromaleylacetate + NADH <=> 2-Maleylacetate + NAD+ + Cl- (R05355, EC 1.3.1.32). Catalysed by maleylacetate reductase: L3i22_033050.
* O-Phospho-L-serine <=> 3-Phosphonooxypyruvate. O-Phospho-L-serine + 2-Oxoglutarate <=> 3-Phosphonooxypyruvate + L-Glutamate (R04173, EC 2.6.1.52). Catalysed by phosphoserine aminotransferase: serC (L3i22_003410).
* 2,3,4,5-Tetrahydrodipicolinate <=> (2S,4S)-4-Hydroxy-2,3,4,5-tetrahydrodipicolinate. 2,3,4,5-Tetrahydrodipicolinate + NAD+ + H2O <=> (2S,4S)-4-Hydroxy-2,3,4,5-tetrahydrodipicolinate + NADH + H+ (R04198, EC 1.17.1.8). Catalysed by 4-hydroxy-tetrahydrodipicolinate reductase: dapB (L3i22_095210).
* 2,3,4,5-Tetrahydrodipicolinate <=> (2S,4S)-4-Hydroxy-2,3,4,5-tetrahydrodipicolinate. 2,3,4,5-Tetrahydrodipicolinate + NADP+ + H2O <=> (2S,4S)-4-Hydroxy-2,3,4,5-tetrahydrodipicolinate + NADPH + H+ (R04199, EC 1.17.1.8). Catalysed by 4-hydroxy-tetrahydrodipicolinate reductase: dapB.
* Protoanemonin <=> cis-Acetylacrylate. Protoanemonin + H2O <=> cis-Acetylacrylate (R05510, EC 3.1.1.45). Catalysed by carboxymethylenebutenolidase: L3i22_054670, L3i22_104940.
* 2-Bromomaleylacetate <=> 2-Maleylacetate. 2-Bromomaleylacetate + NADH + H+ <=> 2-Maleylacetate + NAD+ + Bromide (R07781, EC 1.3.1.32). Catalysed by maleylacetate reductase: L3i22_033050.
* 2,3,4,5-Tetrahydrodipicolinate <=> N-Succinyl-2-L-amino-6-oxoheptanedioate. Succinyl-CoA + 2,3,4,5-Tetrahydrodipicolinate + H2O <=> CoA + N-Succinyl-2-L-amino-6-oxoheptanedioate (R04365, EC 2.3.1.117). Catalysed by 2,3,4,5-tetrahydropyridine-2,6-dicarboxylate N-succinyltransferase: dapD (L3i22_099550).
* N-Succinyl-LL-2,6-diaminoheptanedioate <=> N-Succinyl-2-L-amino-6-oxoheptanedioate. N-Succinyl-LL-2,6-diaminoheptanedioate + 2-Oxoglutarate <=> N-Succinyl-2-L-amino-6-oxoheptanedioate + L-Glutamate (R04475, EC 2.6.1.17). Catalysed by acetylornithine/N-succinyldiaminopimelate aminotransferase: argD (L3i22_086890); N-succinyldiaminopimelate aminotransferase: L3i22_006850.
* (1E,3E)-4-Hydroxybuta-1,3-diene-1,2,4-tricarboxylate <=> (1E)-4-Oxobut-1-ene-1,2,4-tricarboxylate. (1E)-4-Oxobut-1-ene-1,2,4-tricarboxylate <=> (1E,3E)-4-Hydroxybuta-1,3-diene-1,2,4-tricarboxylate (R07839, EC 5.3.2.8). Catalysed by 4-oxalomesaconate tautomerase: L3i22_074690, L3i22_080320.
* cis-4-Carboxymethylenebut-2-en-4-olide <=> 2-Maleylacetate. cis-4-Carboxymethylenebut-2-en-4-olide + H2O <=> 2-Maleylacetate (R03893, EC 3.1.1.45). Catalysed by carboxymethylenebutenolidase: L3i22_054670, L3i22_104940.
* Chloroacetaldehyde <=> Chloroacetic acid. Chloroacetaldehyde + NAD+ + H2O <=> Chloroacetic acid + NADH + H+ (R05286, EC 1.2.1.3). Catalysed by aldehyde dehydrogenase (NAD+): L3i22_039750, L3i22_044400, dhaS, L3i22_100020, L3i22_100900.
* trans-3-Chloro-2-propene-1-ol <=> trans-3-Chloroallyl aldehyde. trans-3-Chloro-2-propene-1-ol + NAD+ <=> trans-3-Chloroallyl aldehyde + NADH + H+ (R05233, EC 1.1.1.1). Catalysed by S-(hydroxymethyl)glutathione dehydrogenase / alcohol dehydrogenase: L3i22_058050, L3i22_083940, L3i22_100010; acetaldehyde dehydrogenase / alcohol dehydrogenase: adhE; alcohol dehydrogenase, propanol-preferring: L3i22_084060.
* trans-3-Chloroallyl aldehyde <=> trans-3-Chloroacrylic acid. trans-3-Chloroallyl aldehyde + H2O <=> trans-3-Chloroacrylic acid + 2 H+ (R05237, EC 1.2.1.3). Catalysed by aldehyde dehydrogenase (NAD+): L3i22_039750, L3i22_044400, dhaS, L3i22_100020, L3i22_100900.
* cis-3-Chloro-2-propene-1-ol <=> cis-3-Chloroallyl aldehyde. cis-3-Chloro-2-propene-1-ol + NAD+ <=> cis-3-Chloroallyl aldehyde + NADH + H+ (R05234, EC 1.1.1.1). Catalysed by S-(hydroxymethyl)glutathione dehydrogenase / alcohol dehydrogenase: L3i22_058050, L3i22_083940, L3i22_100010; acetaldehyde dehydrogenase / alcohol dehydrogenase: adhE; alcohol dehydrogenase, propanol-preferring: L3i22_084060.
* cis-3-Chloroallyl aldehyde <=> cis-3-Chloroacrylic acid. cis-3-Chloroallyl aldehyde + H2O <=> cis-3-Chloroacrylic acid + 2 H+ (R05238, EC 1.2.1.3). Catalysed by aldehyde dehydrogenase (NAD+): L3i22_039750, L3i22_044400, dhaS, L3i22_100020, L3i22_100900.
* 2,4-Dichlorophenol <=> 3,5-Dichlorocatechol. 2,4-Dichlorophenol + Oxygen + NADPH + H+ <=> 3,5-Dichlorocatechol + NADP+ + H2O (R03997, EC 1.14.13.20). Catalysed by 2,4-dichlorophenol 6-monooxygenase: L3i22_033060.
* Benzoylacetyl-CoA <=> Benzoyl-CoA. Benzoylacetyl-CoA + CoA <=> Benzoyl-CoA + Acetyl-CoA (R05506, EC 2.3.1.16). Catalysed by acetyl-CoA acyltransferase: atoB, fadA.
* 3-(3-Hydroxyphenyl)propanoic acid <=> 3-(2,3-Dihydroxyphenyl)propanoate. 3-(3-Hydroxyphenyl)propanoic acid + Oxygen + NADH + H+ <=> 3-(2,3-Dihydroxyphenyl)propanoate + H2O + NAD+ (R06786, EC 1.14.13.127). Catalysed by 3-(3-hydroxy-phenyl)propionate hydroxylase: mhpA.
* Phenylpropanoate <=> cis-3-(Carboxy-ethyl)-3,5-cyclo-hexadiene-1,2-diol. Phenylpropanoate + Oxygen + NADH + H+ <=> cis-3-(Carboxy-ethyl)-3,5-cyclo-hexadiene-1,2-diol + NAD+ (R06782, EC 1.14.12.19). Catalysed by 3-phenylpropionate/trans-cinnamate dioxygenase ferredoxin reductase component: L3i22_048050, L3i22_057490.
* 4-Chlorophenol <=> 4-Chlorocatechol. 4-Chlorophenol + Oxygen + NADPH + H+ <=> 4-Chlorocatechol + NADP+ + H2O (R05441, EC 1.14.13.20). Catalysed by 2,4-dichlorophenol 6-monooxygenase: L3i22_033060.
* cis-2-Chloro-4-carboxymethylenebut-2-en-1,4-olide <=> 2-Chloromaleylacetate. cis-2-Chloro-4-carboxymethylenebut-2-en-1,4-olide + H2O <=> 2-Chloromaleylacetate (R05511, EC 3.1.1.45). Catalysed by carboxymethylenebutenolidase: L3i22_054670, L3i22_104940.
* trans-4-Carboxymethylenebut-2-en-4-olide <=> 2-Maleylacetate. trans-4-Carboxymethylenebut-2-en-4-olide + H2O <=> 2-Maleylacetate (R06838, EC 3.1.1.45). Catalysed by carboxymethylenebutenolidase: L3i22_054670, L3i22_104940.
* Urea-1-carboxylate <=> CO2. Urea-1-carboxylate + H2O <=> 2 CO2 + 2 Ammonia (R00005, EC 3.5.1.54). Catalysed by allophanate hydrolase: amiE (L3i22_059460).
* Biuret <=> Urea-1-carboxylate. Biuret + H2O <=> Urea-1-carboxylate + Ammonia (R05563, EC 3.5.1.84). Catalysed by biuret amidohydrolase: L3i22_012290.
* D-Mannonate <=> 2-Dehydro-3-deoxy-D-gluconate. D-Mannonate <=> 2-Dehydro-3-deoxy-D-gluconate + H2O (R05606, EC 4.2.1.8). Catalysed by mannonate dehydratase: L3i22_070680.
* (R)-Limonene <=> Limonene-1,2-epoxide. (R)-Limonene + NADH + Oxygen + H+ <=> Limonene-1,2-epoxide + NAD+ + H2O (R06398, EC 1.14.13.107). Catalysed by limonene 1,2-monooxygenase: L3i22_052630.
* 2,5-Dichloro-carboxymethylenebut-2-en-4-olide <=> 2,5-Dichloro-4-oxohex-2-enedioate. 2,5-Dichloro-carboxymethylenebut-2-en-4-olide + H2O <=> 2,5-Dichloro-4-oxohex-2-enedioate (R06835, EC 3.1.1.45). Catalysed by carboxymethylenebutenolidase: L3i22_054670, L3i22_104940.
* 2,5-Dichloro-4-oxohex-2-enedioate <=> 2-Chloro-3-oxoadipate. 2,5-Dichloro-4-oxohex-2-enedioate + 2 NADH + 2 H+ <=> 2-Chloro-3-oxoadipate + Hydrochloric acid + 2 NAD+ (R06848, EC 1.3.1.32). Catalysed by maleylacetate reductase: L3i22_033050.
* 1-Hydroxymethylnaphthalene <=> 1-Naphthaldehyde. 1-Hydroxymethylnaphthalene + NAD+ <=> 1-Naphthaldehyde + NADH + H+ (R06917, EC 1.1.1.1). Catalysed by S-(hydroxymethyl)glutathione dehydrogenase / alcohol dehydrogenase: L3i22_058050, L3i22_083940, L3i22_100010; acetaldehyde dehydrogenase / alcohol dehydrogenase: adhE; alcohol dehydrogenase, propanol-preferring: L3i22_084060.
* (2-Naphthyl)methanol <=> 2-Naphthaldehyde. (2-Naphthyl)methanol + NAD+ <=> 2-Naphthaldehyde + NADH + H+ (R06927, EC 1.1.1.1). Catalysed by S-(hydroxymethyl)glutathione dehydrogenase / alcohol dehydrogenase: L3i22_058050, L3i22_083940, L3i22_100010; acetaldehyde dehydrogenase / alcohol dehydrogenase: adhE; alcohol dehydrogenase, propanol-preferring: L3i22_084060.
* 2-Phenylacetamide <=> Phenylacetic acid. 2-Phenylacetamide + H2O <=> Phenylacetic acid + Ammonia (R02540, EC 3.5.1.4). Catalysed by amidase: amiB2, L3i22_037440, L3i22_072340, L3i22_078780.
* alpha-Oxo-benzeneacetic acid <=> Benzaldehyde. alpha-Oxo-benzeneacetic acid <=> Benzaldehyde + CO2 (R01764, EC 4.1.1.7). Catalysed by benzoylformate decarboxylase: L3i22_074510.
* Thiobenzamide <=> Thiobenzamide S-oxide. Thiobenzamide + Oxygen + NADPH + H+ <=> Thiobenzamide S-oxide + NADP+ + H2O (R07836, EC 1.14.13.-). Catalysed by monooxygenase: L3i22_027910.
* Thiobenzamide S-oxide <=> Thiobenzamide S,S-dioxide. Thiobenzamide S-oxide + NADPH + H+ + Oxygen <=> Thiobenzamide S,S-dioxide + NADP+ + H2O (R07837, EC 1.14.13.-). Catalysed by monooxygenase: L3i22_027910.
* Benzamide <=> Benzoate. Benzamide + H2O <=> Benzoate + Ammonia (R05590, EC 3.5.1.4). Catalysed by amidase: amiB2, L3i22_037440, L3i22_072340, L3i22_078780.
* Trinitrotoluene <=> 4-Hydroxylamino-2,6-dinitrotoluene. Trinitrotoluene + 2 NADPH + 2 H+ <=> 4-Hydroxylamino-2,6-dinitrotoluene + 2 NADP+ + H2O (R08014, EC 1.-.-.-). Catalysed by N-ethylmaleimide reductase: L3i22_033540.
* Trinitrotoluene <=> 4-Hydroxylamino-2,6-dinitrotoluene. Trinitrotoluene + 2 NADH + 2 H+ <=> 4-Hydroxylamino-2,6-dinitrotoluene + 2 NAD+ + H2O (R08017, EC 1.-.-.-). Catalysed by N-ethylmaleimide reductase: L3i22_033540.
* Trinitrotoluene <=> 2-Hydroxylamino-4,6-dinitrotoluene. Trinitrotoluene + 2 NADH + 2 H+ <=> 2-Hydroxylamino-4,6-dinitrotoluene + 2 NAD+ + H2O (R08042, EC 1.-.-.-). Catalysed by N-ethylmaleimide reductase: L3i22_033540.
* 5-Fluoromuconolactone <=> 2-Maleylacetate. 5-Fluoromuconolactone + H2O <=> 2-Maleylacetate + Hydrofluoric acid (R08120, EC 3.1.1.45). Catalysed by carboxymethylenebutenolidase: L3i22_054670, L3i22_104940.
* 4-Fluoromuconolactone <=> 2-Maleylacetate. 4-Fluoromuconolactone + H2O <=> 2-Maleylacetate + Hydrofluoric acid (R08121, EC 3.1.1.45). Catalysed by carboxymethylenebutenolidase: L3i22_054670, L3i22_104940.
* L-Fucose <=> L-Fucono-1,5-lactone. L-Fucose + NAD+ <=> L-Fucono-1,5-lactone + NADH + H+ (R08926, EC 1.1.1.122). Catalysed by D-threo-aldose 1-dehydrogenase: L3i22_053590.
* L-Fucono-1,5-lactone <=> L-Fuconate. L-Fucono-1,5-lactone + H2O <=> L-Fuconate (R10689, EC 3.1.1.120). Catalysed by L-fucono-1,5-lactonase: L3i22_042690, L3i22_053580.
* L-Fuconate <=> 2-Dehydro-3-deoxy-L-fuconate. L-Fuconate <=> 2-Dehydro-3-deoxy-L-fuconate + H2O (R03688, EC 4.2.1.68). Catalysed by L-fuconate dehydratase: L3i22_042780, L3i22_053560.
* 2,3,5-Trichlorodienelactone <=> 2,3,5-Trichloromaleylacetate. 2,3,5-Trichlorodienelactone + H2O <=> 2,3,5-Trichloromaleylacetate (R09136, EC 3.1.1.45). Catalysed by carboxymethylenebutenolidase: L3i22_054670, L3i22_104940.
* 2,3,5-Trichloromaleylacetate <=> 2,4-Dichloro-3-oxoadipate. 2,3,5-Trichloromaleylacetate + 2 NADH + 2 H+ <=> 2,4-Dichloro-3-oxoadipate + 2 NAD+ + Hydrochloric acid (R09137, EC 1.3.1.32). Catalysed by maleylacetate reductase: L3i22_033050.
* 2,3,5-Trichloromaleylacetate <=> 2,4-Dichloro-3-oxoadipate. 2,3,5-Trichloromaleylacetate + 2 NADPH + 2 H+ <=> 2,4-Dichloro-3-oxoadipate + 2 NADP+ + Hydrochloric acid (R09138, EC 1.3.1.32). Catalysed by maleylacetate reductase: L3i22_033050.
* 3-Chloro-2-methyldienelactone <=> 3-Chloro-2-methylmaleylacetate. 3-Chloro-2-methyldienelactone + H2O <=> 3-Chloro-2-methylmaleylacetate (R09220, EC 3.1.1.45). Catalysed by carboxymethylenebutenolidase: L3i22_054670, L3i22_104940.
* 2-Chloro-5-methyl-cis-dienelactone <=> 2-Chloro-5-methylmaleylacetate. 2-Chloro-5-methyl-cis-dienelactone + H2O <=> 2-Chloro-5-methylmaleylacetate (R09222, EC 3.1.1.45). Catalysed by carboxymethylenebutenolidase: L3i22_054670, L3i22_104940.
* 2-Chloro-5-methylmaleylacetate <=> 5-Methylmaleylacetate. 2-Chloro-5-methylmaleylacetate + NADH + H+ <=> 5-Methylmaleylacetate + NAD+ + Hydrochloric acid (R09223, EC 1.3.1.32). Catalysed by maleylacetate reductase: L3i22_033050.
* 5-Methylmaleylacetate <=> 2-Methyl-3-oxoadipate. 5-Methylmaleylacetate + NADH + H+ <=> 2-Methyl-3-oxoadipate + NAD+ (R09224, EC 1.3.1.32). Catalysed by maleylacetate reductase: L3i22_033050.
* 3-O-Methylgallate <=> 2-Pyrone-4,6-dicarboxylate. 3-O-Methylgallate + Oxygen <=> 2-Pyrone-4,6-dicarboxylate + Methanol (R04280, EC 1.13.11.8). Catalysed by protocatechuate 4,5-dioxygenase, beta chain: L3i22_035320.
* 3-O-Methylgallate <=> Gallate. 3-O-Methylgallate + Tetrahydrofolate <=> Gallate + 5-Methyltetrahydrofolate (R09271, EC 2.1.1.341). Catalysed by vanillate/3-O-methylgallate O-demethylase: gcvT.
* Gallate <=> (1E)-4-Oxobut-1-ene-1,2,4-tricarboxylate. Gallate + Oxygen <=> (1E)-4-Oxobut-1-ene-1,2,4-tricarboxylate (R09565, EC 1.13.11.8). Catalysed by protocatechuate 4,5-dioxygenase, beta chain: L3i22_035320.
* 3-O-Methylgallate <=> 4-Carboxy-2-hydroxy-6-methoxy-6-oxohexa-2,4-dienoate. 3-O-Methylgallate + Oxygen <=> 4-Carboxy-2-hydroxy-6-methoxy-6-oxohexa-2,4-dienoate (R09272, EC 1.13.11.8). Catalysed by protocatechuate 4,5-dioxygenase, beta chain: L3i22_035320.
* (S)-Limonene <=> (4S)-Limonene-1,2-epoxide. (S)-Limonene + NADH + H+ + Oxygen <=> (4S)-Limonene-1,2-epoxide + NAD+ + H2O (R09385, EC 1.14.13.107). Catalysed by limonene 1,2-monooxygenase: L3i22_052630.
* (S)-Limonene <=> (4S)-Limonene-1,2-epoxide. (S)-Limonene + NADPH + Oxygen + H+ <=> (4S)-Limonene-1,2-epoxide + NADP+ + H2O (R09389, EC 1.14.13.107). Catalysed by limonene 1,2-monooxygenase: L3i22_052630.
* (R)-Limonene <=> Limonene-1,2-epoxide. (R)-Limonene + NADPH + Oxygen + H+ <=> Limonene-1,2-epoxide + NADP+ + H2O (R09393, EC 1.14.13.107). Catalysed by limonene 1,2-monooxygenase: L3i22_052630.
* 1D-chiro-Inositol <=> 1-Keto-D-chiro-inositol. 1D-chiro-Inositol + NAD+ <=> 1-Keto-D-chiro-inositol + NADH + H+ (R09951, EC 1.1.1.369). Catalysed by myo-inositol 2-dehydrogenase / D-chiro-inositol 1-dehydrogenase: iolG.
* 5alpha-Androstane-3,17-dione <=> Androstenedione. 5alpha-Androstane-3,17-dione + Acceptor <=> Androstenedione + Reduced acceptor (R01834, EC 1.3.99.5). Catalysed by 3-oxo-5alpha-steroid 4-dehydrogenase: L3i22_084550.
* Methanesulfonic acid <=> Sulfite. Methanesulfonic acid + Reduced FMN + Oxygen <=> FMN + Sulfite + H2O + Formaldehyde (R10206, EC 1.14.14.34, 1.14.14.5). Catalysed by FMN reductase: L3i22_029700, L3i22_090900; alkanesulfonate monooxygenase: L3i22_027780, L3i22_032040, L3i22_069170.
* 3,24-Dioxocholest-4-en-26-oyl-CoA <=> 3-Oxochol-4-en-24-oyl-CoA. 3,24-Dioxocholest-4-en-26-oyl-CoA + CoA <=> 3-Oxochol-4-en-24-oyl-CoA + Propanoyl-CoA (R13467, EC 2.3.1.16). Catalysed by acetyl-CoA acyltransferase: atoB, fadA.
* 3,22-Dioxochol-4-en-24-oyl-CoA <=> 3-Oxopregnene-20-carboxyl-CoA. 3,22-Dioxochol-4-en-24-oyl-CoA + CoA <=> 3-Oxopregnene-20-carboxyl-CoA + Acetyl-CoA (R13471, EC 2.3.1.16). Catalysed by acetyl-CoA acyltransferase: atoB, fadA.
* (2E)-3-[(3aS,4S,5R,7aS)-5-Hydroxy-7a-methyl-1-oxooctahydro-1H-inden-4-yl]prop-2-enoyl-CoA <=> 3-[(3aS,4S,5R,7aS)-5-Hydroxy-7a-methyl-1-oxooctahydro-1H-inden-4-yl]-3-hydroxypropanoyl-CoA. (2E)-3-[(3aS,4S,5R,7aS)-5-Hydroxy-7a-methyl-1-oxooctahydro-1H-inden-4-yl]prop-2-enoyl-CoA + H2O <=> 3-[(3aS,4S,5R,7aS)-5-Hydroxy-7a-methyl-1-oxooctahydro-1H-inden-4-yl]-3-hydroxypropanoyl-CoA (R13477, EC 4.2.1.-). Catalysed by enoyl-CoA hydratase: L3i22_078730.
* 3-[(3aS,4S,5R,7aS)-5-Hydroxy-7a-methyl-1-oxooctahydro-1H-inden-4-yl]-3-oxopropanoyl-CoA <=> (3aS,4S,5R,7aS)-5-Hydroxy-7a-methyl-1-oxooctahydro-1H-indene-4-carboxyl-CoA + Acetyl-CoA. 3-[(3aS,4S,5R,7aS)-5-Hydroxy-7a-methyl-1-oxooctahydro-1H-inden-4-yl]-3-oxopropanoyl-CoA + CoA <=> (3aS,4S,5R,7aS)-5-Hydroxy-7a-methyl-1-oxooctahydro-1H-indene-4-carboxyl-CoA + Acetyl-CoA (R13479, EC 2.3.1.16). Catalysed by acetyl-CoA acyltransferase: atoB, fadA.
* (3aS,4S,5R,7aS)-5-Hydroxy-7a-methyl-1-oxooctahydro-1H-indene-4-carboxyl-CoA <=> (7aS)-7a-Methyl-1,5-dioxo-2,3,5,6,7,7a-hexahydro-1H-indene-4-carboxyl-CoA (R13480). Catalysed by hydroxylacyl dehydrogenase: fabG.
* 9-Carboxy-6-methyl-3,7-dioxononanoyl-CoA <=> 7-Carboxy-4-methyl-5-oxoheptanoyl-CoA. 9-Carboxy-6-methyl-3,7-dioxononanoyl-CoA + CoA <=> 7-Carboxy-4-methyl-5-oxoheptanoyl-CoA + Acetyl-CoA (R13483, EC 2.3.1.16). Catalysed by acetyl-CoA acyltransferase: atoB, fadA.

Other genes on the map:
* mcr (L3i22_027360): CoA transferase [K01796; EC 5.1.99.4]
* prpB (L3i22_079480): 2-methylisocitrate lyase [K03417; EC 4.1.3.30]
* L3i22_084600: acyl-CoA dehydrogenase [K22821; EC 1.3.99.-]
* paaG (L3i22_084020): HIEC-CoA hydrolase [K28227; EC 4.1.-.-]
* paaG (L3i22_084270): enoyl-CoA hydratase [K28232; EC 4.2.1.-]

Modules complete in this genome:
* Pentose phosphate pathway (Pentose phosphate cycle) (M00004)
* Pentose phosphate pathway, oxidative phase, glucose-6P => ribulose-5P (M00006)
* Pentose phosphate pathway, non-oxidative phase, fructose-6P => ribose-5P (M00007)
* Phosphate acetyltransferase-acetate kinase pathway, acetyl-CoA => acetate (M00579)
* CAM (Crassulacean acid metabolism), dark (M00168)

Related pathways:
* Glycolysis / Gluconeogenesis; Citrate cycle (TCA cycle); Pentose phosphate pathway; Pentose and glucuronate interconversions; Fructose and mannose metabolism; Ascorbate and aldarate metabolism; Purine metabolism; Glycine, serine and threonine metabolism; Lysine biosynthesis; Lysine degradation; Tyrosine metabolism; Phenylalanine metabolism; Chlorocyclohexane and chlorobenzene degradation; Benzoate degradation; Fluorobenzoate degradation; Phosphonate and phosphinate metabolism; Inositol phosphate metabolism; Pyruvate metabolism; Dioxin degradation; Xylene degradation; Toluene degradation; Polycyclic aromatic hydrocarbon degradation; Chloroalkane and chloroalkene degradation; Naphthalene degradation; Aminobenzoate degradation; Glyoxylate and dicarboxylate metabolism; Nitrotoluene degradation; Styrene degradation; Methane metabolism; Carbon fixation by Calvin cycle; Other carbon fixation pathways; Vitamin B6 metabolism; Nicotinate and nicotinamide metabolism; Atrazine degradation; Limonene degradation; Pinene, camphor and geraniol degradation; Nitrogen metabolism; Sulfur metabolism; Caprolactam degradation; Steroid degradation
